AGORA2 Clostridium botulinum A str Hall: Drug metabolism
Organism: Clostridium botulinum A str Hall
5 reactions and 5 genes.

reaction | equation | compartment | EC | gene rule | PMID
CAP_NR: Chloramphenicol Microbiota nitroreduction | Chloramphenicol + H+ + NADPH <-> H2O + NADP+ + Nitrosochloramphenicol | cytosol | - | 441771.6.841.peg or 441771.6.858.peg | -
CZP_NR: Clonazepam Microbiota nitroreduction | Clonazepam + 3 H+ + 3 NADPH <-> 7-Aminoclonazepam + 2 H2O + 3 NADP+ | cytosol | - | 441771.6.841.peg or 441771.6.858.peg | -
DFDCYTDD: Cytidine Deaminase (Gemcitabine) | Gemcitabine + H2O + H+ -> 2,2-Difluorodeoxyuridine + Ammonium | cytosol | - | 441771.6.251.peg or 441771.6.2766.peg | -
FCSND: Cytosine Deaminase (5-Fluorocytosine) | 5-Fluorocytosine + H2O + H+ -> 5-Fluorouracil + Ammonium | cytosol | - | 441771.6.1946.peg | -
NZP_NR: Nitrazepam Microbiota nitroreduction | 3 H+ + 3 NADPH + Nitrazepam, Benzalin, Neozepam <-> 7-Amino Nitrozepam + 2 H2O + 3 NADP+ | cytosol | - | 441771.6.841.peg or 441771.6.858.peg | -

Genes: 441771.6.841.peg, 441771.6.858.peg, 441771.6.251.peg, 441771.6.2766.peg, 441771.6.1946.peg